AGORA2 Escherichia coli 99 1781: Cell wall biosynthesis
Organism: Escherichia coli 99 1781
39 reactions and 37 genes.

1. R07384
   CMP + 2 H+ + Plasmenylethanolamine <=> 1-Alkenyl-2-acylglycerol + CDP-ethanolamine(1-)  (cytosol)
   Genes: WP_000964134.1 or BC65_RS22555

2. Ethanolamine ammonia-lyase, EC 4.3.1.7
   Ethanolamine => Acetaldehyde + Ammonium  (cytosol)
   Genes: (WP_000769961.1 or BC65_RS08865) or (WP_000372370.1 or BC65_RS08870) or (WP_000423729.1 or BC65_RS16540)

3. Ethanolamine phosphorylase, EC 4.99.1.-
   Ethanolamine + phosphate => (2-Aminoethyl)phosphonate + Hydrogen peroxide  (cytosol)
   Genes: BC65_RS04425

4. glucosamine-1-phosphate N-acetyltransferase, EC 2.3.1.157
   Acetyl-CoA + D-Glucosamine 1-phosphate => N-Acetyl-D-glucosamine 1-phosphate + CoA + H+  (cytosol)
   Genes: 1005439.3.4669_5_4.peg

5. glutamine synthetase (uaaAgld), EC 6.3.1.2
   ATP + Ammonium + Undecaprenyl-diphospho-N-acetylmuramoyl-(N-acetylglucosamine)-L-alanyl-D-glutamyl-L-lysyl-D-alanyl-D-alanine => ADP + H+ + phosphate + Undecaprenyl-diphospho-N-acetylmuramoyl-(N-acetylglucosamine)-L-alanyl-D-glutaminyl-L-lysyl-D-alanyl-D-alanine  (cytosol)
   Genes: BC65_RS02050

6. 3-hydroxybutyryl-CoA dehydrogenase, EC 1.1.1.157
   3-hydroxyadipyl-CoA + NAD+ => 2 H+ + NADH + 3-Oxoadipyl-CoA  (cytosol)

7. Hexadecanoyl(palmitoyl)-glycerol-3-phosphate O-acyltransferase
   Glycerol 3-phosphate + fa6coa,Iso-C16:0 CoA Isohexadecanoyl-CoA <=> 1-hexadecanoyl-sn-glycerol 3-phosphate + CoA  (cytosol)
   Genes: (BC65_RS01140 or WP_001272796.1) or (BC65_RS16940 and BC65_RS05765)

8. phosphoglucosamine mutase, EC 5.4.2.10
   D-Glucosamine 1-phosphate <=> D-Glucosamine 6-phosphate  (cytosol)
   Genes: 1005439.3.4126_3.peg

9. Stearoyl-glycerol-3-phosphate O-acyltransferase
   Glycerol 3-phosphate + Stearoyl-CoA (n-C18:0CoA) => 1-octadecanoyl-sn-glycerol 3-phosphate + CoA  (cytosol)
   Genes: (BC65_RS01140 or WP_001272796.1) or (BC65_RS05765 and BC65_RS16940)

10. Tetradecanoyl-CoA(myristoyl)-glycerol-3-phosphate O-acyltransferase
   Glycerol 3-phosphate + Tetradecanoyl-CoA (n-C14:0CoA) <=> 1-tetradecanoyl-sn-glycerol 3-phosphate + CoA  (cytosol)
   Genes: (WP_001272796.1 or BC65_RS01140) or (BC65_RS16940 and BC65_RS05765)

11. dTDP-4-amino-4,6-dideoxy-D-glucose transaminase, EC 2.6.1.59
   dTDP-4-dehydro-6-deoxy-alpha-D-glucose(2-) + L-glutamate => 2-Oxoglutarate + dTDP-4-amino-4,6-dideoxy-D-galactose  (cytosol)
   Genes: BC65_RS02415

12. dTDP-4-amino-4,6-dideoxy-D-glucose acetyltransferase, EC 2.3.1.210
   Acetyl-CoA + dTDP-4-amino-4,6-dideoxy-D-galactose => CoA + dTDP-4-acetamido-4,6-dideoxy-D-galactose + H+  (cytosol)
   Genes: BC65_RS02420

13. DTDP-4-Dehydrorhamnose 3, 5-Epimerase, EC 5.1.3.13
   dTDP-4-dehydro-6-deoxy-alpha-D-glucose(2-) => dTDP-4-dehydro-6-deoxy-L-mannose(2-)  (cytosol)

14. myristoyl-lipoteichoic acid synthesis (n=24), linked, N-acetylglucosamine substituted, EC 2.7.8.-
   Myristoyllipoteichoic acid (n=24), linked, unsubstituted + 24 UDP-N-acetyl-alpha-D-glucosamine(2-) <=> 24 H+ + Myristoyllipoteichoic acid (n=24), linked, N-acetyl-D-glucosamine + 24 UDP  (cytosol)
   Genes: BC65_RS02450

15. palmitoyl-lipoteichoic acid synthesis (n=24), linked, N-acetylglucosamine substituted, EC 2.7.8.-
   Palmitoyllipoteichoic acid (n=24), linked, unsubstituted + 24 UDP-N-acetyl-alpha-D-glucosamine(2-) <=> 24 H+ + Palmitoyllipoteichoic acid (n=24), linked, N-acetyl-D-glucosamine + 24 UDP  (cytosol)
   Genes: BC65_RS02450

16. stearoyl-lipoteichoic acid synthesis (n=24), linked, N-acetylglucosamine substituted, EC 2.7.8.-
   Stearoyllipoteichoic acid (n=24), linked, unsubstituted + 24 UDP-N-acetyl-alpha-D-glucosamine(2-) <=> 24 H+ + Stearoyllipoteichoic acid (n=24), linked, N-acetyl-D-glucosamine + 24 UDP  (cytosol)
   Genes: BC65_RS02450

17. anteisopentadecanoyl-lipoteichoic acid synthesis (n=24), linked, N-acetylglucosamine substituted, EC 2.7.8.-
   Anteisopentadecanoyllipoteichoic acid (n=24), linked, unsubstituted + 24 UDP-N-acetyl-alpha-D-glucosamine(2-) <=> Anteisopentadecanoyllipoteichoic acid (n=24), linked, N-acetyl-D-glucosamine + 24 H+ + 24 UDP  (cytosol)
   Genes: BC65_RS02450

18. anteisoheptadecanoyl-lipoteichoic acid synthesis (n=24), linked, N-acetylglucosamine substituted, EC 2.7.8.-
   Anteisoheptadecanoyllipoteichoic acid (n=24), linked, unsubstituted + 24 UDP-N-acetyl-alpha-D-glucosamine(2-) <=> Anteisoheptadecanoyllipoteichoic acid (n=24), linked, N-acetyl-D-glucosamine + 24 H+ + 24 UDP  (cytosol)
   Genes: BC65_RS02450

19. isotetradecanoyl-lipoteichoic acid synthesis (n=24), linked, N-acetylglucosamine substituted, EC 2.7.8.-
   Isotetradecanoyllipoteichoic acid (n=24), linked, unsubstituted + 24 UDP-N-acetyl-alpha-D-glucosamine(2-) <=> 24 H+ + Isotetradecanoyllipoteichoic acid (n=24), linked, N-acetyl-D-glucosamine + 24 UDP  (cytosol)
   Genes: BC65_RS02450

20. isopentadecanoyl-lipoteichoic acid synthesis (n=24), linked, N-acetylglucosamine substituted, EC 2.7.8.-
   Isopentadecanoyllipoteichoic acid (n=24), linked, unsubstituted + 24 UDP-N-acetyl-alpha-D-glucosamine(2-) <=> 24 H+ + Isopentadecanoyllipoteichoic acid (n=24), linked, N-acetyl-D-glucosamine + 24 UDP  (cytosol)
   Genes: BC65_RS02450

21. isohexadecanoyl-lipoteichoic acid synthesis (n=24), linked, N-acetylglucosamine substituted, EC 2.7.8.-
   Isohexadecanoyllipoteichoic acid (n=24), linked, unsubstituted + 24 UDP-N-acetyl-alpha-D-glucosamine(2-) <=> 24 H+ + Isohexadecanoyllipoteichoic acid (n=24), linked, N-acetyl-D-glucosamine + 24 UDP  (cytosol)
   Genes: BC65_RS02450

22. isoheptadecanoyl-lipoteichoic acid synthesis (n=24), linked, N-acetylglucosamine substituted, EC 2.7.8.-
   Isoheptadecanoyllipoteichoic acid (n=24), linked, unsubstituted + 24 UDP-N-acetyl-alpha-D-glucosamine(2-) <=> 24 H+ + Isoheptadecanoyllipoteichoic acid (n=24), linked, N-acetyl-D-glucosamine + 24 UDP  (cytosol)
   Genes: BC65_RS02450

23. UDP-N-acetylenolpyruvoylglucosamine reductase, EC 1.1.1.158
   H+ + NADPH + UDP-N-acetyl-3-O-(1-carboxyvinyl)-D-glucosamine => NADP+ + UDP-N-acetylmuramate  (cytosol)
   Genes: BC65_RS01510 or WP_001016661.1

24. UDP-N-acetylmuramoyl-L-alanine synthetase, EC 6.3.2.8
   L-alanine + ATP + UDP-N-acetylmuramate => ADP + H+ + phosphate + UDP-N-acetylmuramoyl-L-alanine  (cytosol)
   Genes: BC65_RS22535 or (WP_000919231.1 or WP_000044849.1)

25. UDP-N-acetylmuramoyl-L-alanyl-D-glutamate synthetase, EC 6.3.2.9
   ATP + D-Glutamate + UDP-N-acetylmuramoyl-L-alanine => ADP + H+ + phosphate + UDP-N-acetylmuramoyl-L-alanyl-D-glutamate  (cytosol)
   Genes: BC65_RS22550

26. UDP-N-acetylmuramoyl-L-alanyl-D-glutamate:L-lysine ligase
   ATP + L-lysine + UDP-N-acetylmuramoyl-L-alanyl-D-glutamate <=> ADP + H+ + phosphate + UDP-N-acetylmuramoyl-L-alanyl-alpha-D-glutamyl-L-lysine  (cytosol)
   Genes: WP_000192748.1 or BC65_RS06470

27. UDP-N-acetylmuramoyl-L-alanyl-D-glutamyl-meso-2,6-diaminopimelate synthetase, EC 6.3.2.13
   meso-2,6-Diaminoheptanedioate + ATP + UDP-N-acetylmuramoyl-L-alanyl-D-glutamate => ADP + H+ + phosphate + UDP-N-acetylmuramoyl-L-alanyl-D-gamma-glutamyl-meso-2,6-diaminopimelate  (cytosol)
   Genes: BC65_RS22565

28. UDP-N-acetylmuramoyl-L-alanyl-D-glutamyl-meso-2,6-diaminopimeloyl-D-alanyl-D-alanine synthetase, EC 6.3.2.15
   D-Alanyl-D-alanine + ATP + UDP-N-acetylmuramoyl-L-alanyl-D-gamma-glutamyl-meso-2,6-diaminopimelate => ADP + H+ + phosphate + UDP-N-acetylmuramoyl-L-alanyl-D-glutamyl-meso-2,6-diaminopimeloyl-D-alanyl-D-alanine  (cytosol)

29. phospho-N-acetylmuramoyl-pentapeptide-transferase (meso-2,6-diaminopimelate), EC 2.7.8.13
   Undecaprenyl phosphate + UDP-N-acetylmuramoyl-L-alanyl-D-glutamyl-meso-2,6-diaminopimeloyl-D-alanyl-D-alanine => Undecaprenyl-diphospho-N-acetylmuramoyl-L-alanyl-D-glutamyl-meso-2,6-diaminopimeloyl-D-alanyl-D-alanine + UMP  (cytosol)
   Genes: WP_000964134.1 or BC65_RS22555

30. UDP-N-acetylglucosamine-N-acetylmuramyl-(pentapeptide)pyrophosphoryl-undecaprenol N-acetylglucosamine transferase, EC 2.4.1.227
   UDP-N-acetyl-alpha-D-glucosamine(2-) + Undecaprenyl-diphospho-N-acetylmuramoyl-L-alanyl-D-glutamyl-meso-2,6-diaminopimeloyl-D-alanyl-D-alanine => H+ + Undecaprenyl-diphospho-N-acetylmuramoyl-(N-acetylglucosamine)-L-ala-D-glu-meso-2,6-diaminopimeloyl-D-ala-D-ala + UDP  (cytosol)
   Genes: BC65_RS22540 or WP_001275836.1

31. glutamine synthetase (uaagmda), EC 6.3.1.2
   ATP + Ammonium + Undecaprenyl-diphospho-N-acetylmuramoyl-(N-acetylglucosamine)-L-ala-D-glu-meso-2,6-diaminopimeloyl-D-ala-D-ala => ADP + H+ + phosphate + Undecaprenyl-diphospho-N-acetylmuramoyl-(N-acetylglucosamine)-L-alanyl-D-glutaminyl-meso-2,6-diaminopimeloyl-D-alanyl-D-alanine  (cytosol)
   Genes: BC65_RS02050

32. Peptidoglycan subunit synthesis
   Peptidoglycan polymer (n-1 subunits) + H+ + Undecaprenyl-diphospho-N-acetylmuramoyl-(N-acetylglucosamine)-L-ala-D-glu-meso-2,6-diaminopimeloyl-D-ala-D-ala => Peptidoglycan polymer (n subunits) + CO2 + Undecaprenyl diphosphate  (cytosol)
   Genes: BC65_RS22260 or BC65_RS04325

33. undecaprenyl-diphosphatase, EC 3.6.1.27
   H2O + Undecaprenyl diphosphate => H+ + phosphate + Undecaprenyl phosphate  (cytosol)
   Genes: BC65_RS05775 or WP_001301859.1 or WP_001281927.1

34. UDP-N-acetylglucosamine:undecaprenylphosphate N-acetylglucosamine -1-phosphate transferase, EC 2.7.8.33
   UDP-N-acetyl-alpha-D-glucosamine(2-) + Undecaprenyl phosphate => UMP + Undecaprenyl diphospho N-acetyl-glucosamine  (cytosol)
   Genes: BC65_RS02450

35. phospho-N-acetylmuramoyl-pentapeptide-transferase (gamma-glutamate), EC 2.7.8.13
   UDP-N-acetylmuramoyl-L-alanyl-gamma-D-glutamyl-L-lysyl-D-alanyl-D-alanine + Undecaprenyl phosphate => Undecaprenyl-diphospho-N-acetylmuramoyl-L-alanyl-gamma-D-glutamyl-L-lysyl-D-alanyl-D-alanine + UMP  (cytosol)
   Genes: BC65_RS22555 or WP_000964134.1

36. UDP-N-acetylglucosamine-N-acetylmuramyl-(pentapeptide)pyrophosphoryl-undecaprenol N-acetylglucosamine transferase, EC 2.4.1.227
   Undecaprenyl-diphospho-N-acetylmuramoyl-L-alanyl-gamma-D-glutamyl-L-lysyl-D-alanyl-D-alanine + UDP-N-acetyl-alpha-D-glucosamine(2-) => H+ + Undecaprenyl-diphospho-N-acetylmuramoyl-(N-acetylglucosamine)-L-alanyl-gamma-D-glutamyl-L-lysyl-D-alanyl-D-alanine + UDP  (cytosol)
   Genes: BC65_RS22540 or WP_001275836.1

37. glutamine synthetase (uaaGgla), EC 6.3.1.2
   ATP + Ammonium + Undecaprenyl-diphospho-N-acetylmuramoyl-(N-acetylglucosamine)-L-alanyl-gamma-D-glutamyl-L-lysyl-D-alanyl-D-alanine => ADP + H+ + phosphate + Undecaprenyl-diphospho-N-acetylmuramoyl-(N-acetylglucosamine)-L-alanyl-D-isoglutaminyl-L-lysyl-D-alanyl-D-alanine  (cytosol)
   Genes: BC65_RS02050

38. Undecaprenyl diphosphate synthase, EC 2.5.1.31
   Farnesyl diphosphate + 8 Isopentenyl diphosphate => 8 Diphosphate + Undecaprenyl diphosphate  (cytosol)
   Genes: BC65_RS22145

39. URFGTT, EC 2.1.1.-
   2-Octaprenyl-6-methoxy-1,4-benzoquinone + S-Adenosyl-L-methionine => 2-Octaprenyl-3-methyl-6-methoxy-1,4-benzoquinone + S-Adenosyl-L-homocysteine + H+  (cytosol)
   Genes: 1005439.3.4764_13.peg